Pathway: Aminoacyl-tRNA biosynthesis - Enterobacter sp. HK169
KEGG pathway enhk00970
Organism: Enterobacter sp. HK169 (Prokaryotes > Bacteria > Enterobacteria > Enterobacter)
The steps and any description are KEGG's general ones. This genome's genes are matched to them by orthology.
Only part of this genome's gene assignments is listed here.
Class: Genetic Information Processing > Translation

Reactions
- L-Tyrosine => L-Tyrosyl-tRNA(Tyr). ATP + L-Tyrosine + tRNA(Tyr) <=> AMP + Diphosphate + L-Tyrosyl-tRNA(Tyr) (R02918, EC 6.1.1.1). Catalysed by tyrosyl-tRNA synthetase: tyrS (EnteroDNA1_00335).
- L-Arginine => L-Arginyl-tRNA(Arg). ATP + L-Arginine + tRNA(Arg) <=> AMP + Diphosphate + L-Arginyl-tRNA(Arg) (R03646, EC 6.1.1.19). Catalysed by arginyl-tRNA synthetase: argS (EnteroDNA1_01114).
- L-Asparagine => L-Asparaginyl-tRNA(Asn). ATP + L-Asparagine + tRNA(Asn) <=> AMP + Diphosphate + L-Asparaginyl-tRNA(Asn) (R03648, EC 6.1.1.22). Catalysed by asparaginyl-tRNA synthetase: asnS (EnteroDNA1_04227).
- L-Cysteine => L-Cysteinyl-tRNA(Cys). ATP + L-Cysteine + tRNA(Cys) <=> AMP + Diphosphate + L-Cysteinyl-tRNA(Cys) (R03650, EC 6.1.1.16). Catalysed by cysteinyl-tRNA synthetase: cysS (EnteroDNA1_03813).
- L-Glutamine => Glutaminyl-tRNA. ATP + L-Glutamine + tRNA(Gln) <=> AMP + Diphosphate + Glutaminyl-tRNA (R03652, EC 6.1.1.18). Catalysed by glutaminyl-tRNA synthetase: glnS (EnteroDNA1_03986).
- Glycine => Glycyl-tRNA(Gly). ATP + Glycine + tRNA(Gly) <=> AMP + Diphosphate + Glycyl-tRNA(Gly) (R03654, EC 6.1.1.14). Catalysed by glycyl-tRNA synthetase alpha chain: glyQ (EnteroDNA1_02945); glycyl-tRNA synthetase beta chain: glyS (EnteroDNA1_02946).
- L-Histidine => L-Histidyl-tRNA(His). ATP + L-Histidine + tRNA(His) <=> AMP + Diphosphate + L-Histidyl-tRNA(His) (R03655, EC 6.1.1.21). Catalysed by histidyl-tRNA synthetase: hisS (EnteroDNA1_01645).
- L-Isoleucine => L-Isoleucyl-tRNA(Ile). ATP + L-Isoleucine + tRNA(Ile) <=> AMP + Diphosphate + L-Isoleucyl-tRNA(Ile) (R03656, EC 6.1.1.5). Catalysed by isoleucyl-tRNA synthetase: ileS (EnteroDNA1_03441).
- L-Leucine => L-Leucyl-tRNA. ATP + L-Leucine + tRNA(Leu) <=> AMP + Diphosphate + L-Leucyl-tRNA (R03657, EC 6.1.1.4). Catalysed by leucyl-tRNA synthetase: leuS (EnteroDNA1_03960).
- L-Lysine => L-Lysyl-tRNA. ATP + L-Lysine + tRNA(Lys) <=> AMP + Diphosphate + L-Lysyl-tRNA (R03658, EC 6.1.1.6). Catalysed by lysyl-tRNA synthetase, class II: lysS (EnteroDNA1_01995).
- L-Methionyl-tRNA + 10-Formyltetrahydrofolate <=> Tetrahydrofolate + N-Formylmethionyl-tRNA (R03940, EC 2.1.2.9). Catalysed by methionyl-tRNA formyltransferase: fmt (EnteroDNA1_02364).
- L-Phenylalanine => L-Phenylalanyl-tRNA(Phe). ATP + L-Phenylalanine + tRNA(Phe) <=> AMP + Diphosphate + L-Phenylalanyl-tRNA(Phe) (R03660, EC 6.1.1.20). Catalysed by phenylalanyl-tRNA synthetase alpha chain: pheS (EnteroDNA1_00246); phenylalanyl-tRNA synthetase beta chain: pheT (EnteroDNA1_00247).
- L-Proline => L-Prolyl-tRNA(Pro). ATP + L-Proline + tRNA(Pro) <=> AMP + Diphosphate + L-Prolyl-tRNA(Pro) (R03661, EC 6.1.1.15). Catalysed by prolyl-tRNA synthetase: proS (EnteroDNA1_03588).
- L-Serine => L-Seryl-tRNA(Ser). ATP + L-Serine + tRNA(Ser) <=> AMP + Diphosphate + L-Seryl-tRNA(Ser) (R03662, EC 6.1.1.11). Catalysed by seryl-tRNA synthetase: serS (EnteroDNA1_04194).
- L-Threonine => L-Threonyl-tRNA(Thr). ATP + L-Threonine + tRNA(Thr) <=> AMP + Diphosphate + L-Threonyl-tRNA(Thr) (R03663, EC 6.1.1.3). Catalysed by threonyl-tRNA synthetase: thrS (EnteroDNA1_00242).
- L-Tryptophan => L-Tryptophanyl-tRNA(Trp). ATP + L-Tryptophan + tRNA(Trp) <=> AMP + Diphosphate + L-Tryptophanyl-tRNA(Trp) (R03664, EC 6.1.1.2). Catalysed by tryptophanyl-tRNA synthetase: trpS2 (EnteroDNA1_03299).
- L-Valine => L-Valyl-tRNA(Val). ATP + L-Valine + tRNA(Val) <=> AMP + Diphosphate + L-Valyl-tRNA(Val) (R03665, EC 6.1.1.9). Catalysed by valyl-tRNA synthetase: valS (EnteroDNA1_02294).
- L-Aspartate => L-Aspartyl-tRNA(Asp). tRNA(Asp) + L-Aspartate + ATP <=> L-Aspartyl-tRNA(Asp) + Diphosphate + AMP (R05577, EC 6.1.1.12). Catalysed by aspartyl-tRNA synthetase: aspS (EnteroDNA1_01106).
- L-Glutamate => L-Glutamyl-tRNA(Glu). tRNA(Glu) + L-Glutamate + ATP <=> L-Glutamyl-tRNA(Glu) + Diphosphate + AMP (R05578, EC 6.1.1.17). Catalysed by glutamyl-tRNA synthetase: gltX (EnteroDNA1_01550).
- L-Serine => L-Seryl-tRNA(Sec). ATP + L-Serine + tRNA(Sec) <=> AMP + Diphosphate + L-Seryl-tRNA(Sec) (R08218, EC 6.1.1.11). Catalysed by seryl-tRNA synthetase: serS.
- L-Seryl-tRNA(Sec) => L-Selenocysteinyl-tRNA(Sec). L-Seryl-tRNA(Sec) + Selenophosphoric acid <=> L-Selenocysteinyl-tRNA(Sec) + Orthophosphate (R08219, EC 2.9.1.1). Catalysed by L-seryl-tRNA(Ser) seleniumtransferase: selA_1 (EnteroDNA1_02924), selA_2 (EnteroDNA1_03240).

Other genes on the map
- EnteroDNA1_04315: tRNA-Cys [K14222]
- EnteroDNA1_04305: tRNA-Tyr [K14236]
